TCA cycle I (prokaryotic) in an organism or community that the file does not name
Subsystem of Fischerella-sp-NIES-3754 (paromita98/RECONSTRUCTION-OF-GENOME-SCALE-METABOLIC-MODEL), a genome-scale metabolic model of an organism or community that the file does not name. It holds 29 reactions and 6 genes.

- NAD + L-Malate <=> H+ + NADH + Oxaloacetate in the cytosol. (S)-malate:NAD+ oxidoreductase (EC 1.1.1.37), encoded by NZ_AP017305_1_1055208_1056068.
- H2O + Acetyl-CoA + Oxaloacetate => H+ + CoA + Citrate in the cytosol. acetyl-CoA:oxaloacetate C-acetyltransferase (thioester-hydrolysing) (EC 2.3.3.3, 2.3.3.16, 2.3.3.1, 4.1.3.7), encoded by NZ_AP017305_1_3437425_3436340.
- Citrate <=> Isocitrate in the cytosol. citrate hydroxymutase (EC 4.2.1.3, 4.2.1.4), encoded by NZ_AP017305_1_3653534_3656254.
- NADP + Isocitrate => CO2 + 2-Oxoglutarate + NADPH in the cytosol. Isocitrate:NADP+ oxidoreductase (decarboxylating) (EC 1.1.1.42), encoded by NZ_AP017305_1_4378987_4380390.
- NADP + Isocitrate <=> H+ + NADPH + Oxalosuccinate in the cytosol. Isocitrate:NADP+ oxidoreductase (decarboxylating) (EC 1.1.1.42), encoded by NZ_AP017305_1_4378987_4380390.
- H+ + Oxalosuccinate => CO2 + 2-Oxoglutarate in the cytosol. oxalosuccinate carboxy-lyase (2-oxoglutarate-forming) (EC 1.1.1.42), encoded by NZ_AP017305_1_4378987_4380390.
- NADP + D-threo-Isocitric acid <=> H+ + NADPH + Oxalosuccinate in the cytosol. Isocitrate:NADP+ oxidoreductase (EC 1.1.1.42), encoded by NZ_AP017305_1_4378987_4380390.
- NADP + D-erythro-Isocitric acid <=> H+ + NADPH + Oxalosuccinate in the cytosol. Isocitrate:NADP+ oxidoreductase (EC 1.1.1.42), encoded by NZ_AP017305_1_4378987_4380390.
- Isocitrate <=> H2O + cis-Aconitate in the cytosol. isocitrate hydro-lyase (cis-aconitate-forming) (EC 4.2.1.3, 4.2.1.4), encoded by NZ_AP017305_1_3653534_3656254.
- Citrate <=> H2O + cis-Aconitate in the cytosol. citrate hydro-lyase (cis-aconitate-forming) (EC 4.2.1.3, 4.2.1.4), encoded by NZ_AP017305_1_3653534_3656254.
- D-threo-Isocitric acid <=> H2O + cis-Aconitate in the cytosol. isocitrate hydro-lyase (cis-aconitate-forming) (EC 4.2.1.3, 4.2.1.4), encoded by NZ_AP017305_1_3653534_3656254.
- D-erythro-Isocitric acid <=> H2O + cis-Aconitate in the cytosol. isocitrate hydro-lyase (cis-aconitate-forming) (EC 4.2.1.3, 4.2.1.4), encoded by NZ_AP017305_1_3653534_3656254.
- Citrate <=> D-threo-Isocitric acid in the cytosol. citrate hydroxymutase (EC 4.2.1.3, 4.2.1.4), encoded by NZ_AP017305_1_3653534_3656254.
- NADP + D-threo-Isocitric acid => CO2 + 2-Oxoglutarate + NADPH in the cytosol. Isocitrate:NADP+ oxidoreductase (decarboxylating) (EC 1.1.1.42), encoded by NZ_AP017305_1_4378987_4380390.
- Citrate <=> D-erythro-Isocitric acid in the cytosol. citrate hydroxymutase (EC 4.2.1.3, 4.2.1.4), encoded by NZ_AP017305_1_3653534_3656254.
- NADP + D-erythro-Isocitric acid => CO2 + 2-Oxoglutarate + NADPH in the cytosol. Isocitrate:NADP+ oxidoreductase (decarboxylating) (EC 1.1.1.42), encoded by NZ_AP017305_1_4378987_4380390.
- O2 + L-Malate => H2O2 + Oxaloacetate in the cytosol. (S)-Malate:oxygen oxidoreductase (EC 1.1.5.4, 1.1.3.3), no gene assigned.
- L-Malate <=> H2O + Fumarate in the cytosol. (S)-malate hydro-lyase (fumarate-forming) (EC 4.2.1.2), encoded by NZ_AP017305_1_2090462_2089098.
- Fumarate + Menaquinol 8 => Succinate + Menaquinone 8 in the cytosol. fumarate reductase (EC 1.3.5.1), no gene assigned.
- ATP + CoA + Succinate <=> Phosphate + ADP + Succinyl-CoA in the cytosol. Succinate:CoA ligase (ADP-forming) (EC 6.2.1.5), no gene assigned.
- Succinate + Ubiquinone-8 => Fumarate + Ubiquinol-8 in the cytosol. fumarate reductase complex (i.e. FRD, involved in anaerobic respiration, repressed in aerobic respiration) (EC 1.3.5.1), encoded by NZ_AP017305_1_199129_200775.
- Fumarate + 2-Demethylmenaquinol 8 => Succinate + 2-Demethylmenaquinone 8 in the cytosol. fumarate reductase (EC 1.3.5.1), no gene assigned.
- Succinate + Ubiquinone-6 => Fumarate + Ubiquinol-6 in the cytosol. Succinic dehydrogenase (EC 1.3.5.1), encoded by NZ_AP017305_1_199129_200775.
- Fumarate [cytosol] + mql7 [extracellular space] <=> Succinate [cytosol] + Menaquinone 7 [extracellular space]. succinate dehydrogenase (menaquinol 7:0 proton) (EC 1.3.5.1), no gene assigned.
- Fumarate [cytosol] + methymenaquinol 7 [extracellular space] => Succinate [cytosol] + methylmenaquinone 7 [extracellular space]. succinate dehydrogenase (methylmenaquinol 7: 0proton) (EC 1.3.5.1), no gene assigned.
- L-Malate + Menaquinone 8 => Oxaloacetate + Menaquinol 8 in the cytosol. Malate dehydrogenase (menaquinone 8 as acceptor) (EC 1.1.5.4, 1.1.3.3), no gene assigned.
- H+ + ATP + CoA + Itaconate <=> Phosphate + ADP + Itaconyl-CoA in the cytosol. Itaconate:CoA ligase (ADP-forming) (EC 6.2.1.5), no gene assigned.
- L-Malate + Ubiquinone-8 => Oxaloacetate + Ubiquinol-8 in the cytosol. FAD-dependent malate dehydrogenase (EC 1.1.5.4, 1.1.3.3), no gene assigned.
- L-Malate + Menaquinone6 => Oxaloacetate + Menaquinol6 in the cytosol. MDH4 (EC 1.1.5.4, 1.1.3.3), no gene assigned.